One subsystem of Path2Models BMID000000142035, a genome-scale metabolic model of Cellulosilyticum lentocellum (strain ATCC 49066 / DSM 5427 / NCIMB 11756 / RHM5): 1 reaction and 1 gene.
The model assigns no subsystems; reactions are grouped by the KEGG pathway of their KEGG reaction, so a group may be only a fragment of its pathway. Arrows are two-way because the pipeline did not curate directions.

reaction | equation | compartment | EC | gene rule | PMID
retinyl-palmitate palmitohydrolase | H2O + all-trans-retinyl palmitate <=> H(+) + palmitate + all-trans-retinol | intracellular | 3.1.1.-, 3.1.1.1, 3.1.1.13, 3.1.1.21, 3.1.1.3, 3.1.1.64 | MetaCyc_GIWK_3990_MONOMER | -

Subsystem: Retinol metabolism